SRR9274619.asm1 (Gibbons-Lab/2021_microbiome_course_data): Redox Metabolism
Organism: an organism or community that the file does not name
4 reactions and 3 genes.
The model file names no subsystems; reactions are grouped by the subsystem or pathway that their identifiers have in BiGG, VMH, KEGG or MetaCyc, so a group may be only a fragment of its pathway.

1. Aldehyde dehydrogenase  formaldehyde  NAD, EC 1.2.1.46
   Formaldehyde + H2O + Nicotinamide adenine dinucleotide → Formate + 2 H+ + Nicotinamide adenine dinucleotide - reduced  (cytosol)
   Genes: k141_19_70
   Rhea 16425, 16426; KEGG R00604; MetaNetX MNXR95732

2. Formyl coa hydrolase, EC 3.1.2.10
   Formyl-CoA(4-) + H2O → Coenzyme A + Formate + H+  (cytosol)
   Genes: k141_26_264
   Rhea 19741, 19742; KEGG R00521; MetaNetX MNXR99473

3. CMCBTFL
   Carboxymycobactin T (R=8 carbon, final carbon is carboxyl group) [cytosol] + Iron (Fe3+) [extracellular space] → Iron(III) chelated carboxymycobactin T (R=8 carbon, final carbon is carboxyl group) [cytosol]
   Genes: k141_14_53
   MetaNetX MNXR96798

4. CMCBTFU
   Iron(III) chelated carboxymycobactin T (R=8 carbon, final carbon is carboxyl group) → Carboxymycobactin T (R=8 carbon, final carbon is carboxyl group) + Iron (Fe3+) + H+  (cytosol)
   Genes: k141_14_53
   MetaNetX MNXR96799

Genes: k141_19_70, k141_14_53, k141_26_264